Pantothenate and CoA biosynthesis in Riemerella anatipestifer (strain RA-GD)
Subsystem of Path2Models BMID000000142566, a genome-scale metabolic model of Riemerella anatipestifer (strain RA-GD). It holds 11 reactions and 8 genes.
The model assigns no subsystems; reactions are grouped by the KEGG pathway of their KEGG reaction, so a group may be only a fragment of its pathway. Arrows are two-way because the pipeline did not curate directions.

1. L-Valine:2-oxoglutarate aminotransferase (MNXR32586_i), EC 2.6.1.42, 2.6.1.6
   3-methyl-2-oxobutanoate + L-glutamate <-> L-valine zwitterion + 2-oxoglutarate  (intracellular)
   Genes: RIA_0475 or RIA_1692

2. L-aspartate 1-carboxy-lyase (beta-alanine-forming) (MNXR855_i), EC 4.1.1.11, 4.1.1.15
   H(+) + L-aspartate(1-) <-> CO(2) + beta-alanine zwitterion  (intracellular)
   Genes: RIA_1734

3. (R)-Pantoate:beta-alanine ligase (AMP-forming) (MNXR4088_i), EC 6.3.2.1
   H(+) + diphosphate(3-) + AMP + (R)-pantothenate <-> beta-alanine zwitterion + ATP + (R)-pantoate  (intracellular)
   Genes: RIA_0546

4. Pantothenate amidohydrolase (MNXR6078_i), EC 3.5.1.22
   H2O + (R)-pantothenate <-> beta-alanine zwitterion + (R)-pantoate  (intracellular)
   Genes: RIA_0546

5. ATP:dephospho-CoA 3'-phosphotransferase (MNXR1772_i), EC 2.7.1.24
   H(+) + CoA + ADP <-> ATP + 3'-dephospho-CoA(2-)  (intracellular)
   Genes: RIA_0795

6. ATP:pantetheine-4'-phosphate adenylyltransferase (MNXR4514_i), EC 2.7.7.3
   H(+) + ATP + D-pantetheine 4'-phosphate <-> diphosphate(3-) + 3'-dephospho-CoA(2-)  (intracellular)
   Genes: RIA_0608

7. Dephospho-CoA nucleotidohydrolase (MNXR1773_i), EC 3.6.1.9
   H2O + 3'-dephospho-CoA(2-) <-> 2 H(+) + AMP + D-pantetheine 4'-phosphate  (intracellular)
   Genes: RIA_0608

8. ATP:pantothenate 4'-phosphotransferase (MNXR5843_i), EC 2.7.1.33, 2.7.1.34
   H(+) + D-pantetheine 4'-phosphate + ADP <-> pantetheine + ATP  (intracellular)
   Genes: RIA_1084

9. ATP:pantothenate 4'-phosphotransferase (MNXR15661_i), EC 2.7.1.33
   H(+) + N-[(R)-4-phosphonatopantothenoyl]-L-cysteinate + ADP <-> ATP + N-[(R)-pantothenoyl]-L-cysteinate  (intracellular)
   Genes: RIA_1084

10. ATP:pantothenate 4'-phosphotransferase (MNXR4362_i), EC 2.7.1.33
   H(+) + (R)-4'-phosphopantothenate + ADP <-> ATP + (R)-pantothenate  (intracellular)
   Genes: RIA_1084

11. 5,10-Methylenetetrahydrofolate:3-methyl-2-oxobutanoate hydroxymethyltransferase (MNXR3626_i), EC 2.1.2.11
   (6R)-5,10-methylenetetrahydrofolate + H2O + 3-methyl-2-oxobutanoate <-> (6S)-5,6,7,8-tetrahydrofolate + 2-dehydropantoate  (intracellular)
   Genes: RIA_0708